model_Cauris2020 (icakin/Candidas): Pantothenate and CoA biosynthesis
Organism: an organism or community that the file does not name
18 reactions and 23 genes.

reaction | equation | compartment | EC | gene rule | PMID
R00489__cyto: L-Aspartate => beta-Alanine + CO2 | C00049_L-Aspartate → C00099_beta-Alanine + C00011 | cytoplasmic | 4.1.1.15, 4.1.1.11 | XP_025341373.1 or XP_025343228.1 | -
R02473__cyto: ATP + (R)-Pantoate + beta-Alanine => AMP + Diphosphate + Pantothenate | C00002_ATP + C00522_(R)-Pantoate + C00099_beta-Alanine → C00020_AMP + C00864_Pantothenate + C00013_Diphosphate | cytoplasmic | 6.3.2.1 | XP_025342843.1 | -
R03036__cyto: Dephospho-CoA + H2O <=> Pantetheine 4'-phosphate + AMP | C00882_Dephospho-CoA + C00001 ⇌ C01134_Pantetheine 4'-phosphate + C00020_AMP | cytoplasmic | 3.6.1.9 | XP_025341681.1 or XP_025342527.1 or XP_025343724.1 or XP_025344566.1 | -
R02971__cyto: ATP + Pantetheine <=> ADP + Pantetheine 4'-phosphate | C00831_Pantetheine + C00002_ATP ⇌ C00008_ADP + C01134_Pantetheine 4'-phosphate | cytoplasmic | 2.7.1.34, 2.7.1.33 | XP_025344429.1 | -
R03018__cyto: ATP + Pantothenate <=> ADP + D-4'-Phosphopantothenate | C00002_ATP + C00864_Pantothenate ⇌ C00008_ADP + C03492_D-4'-Phosphopantothenate | cytoplasmic | 2.7.1.33 | XP_025344429.1 | -
R04391__cyto: ATP + N-((R)-Pantothenoyl)-L-cysteine <=> ADP + (R)-4'-Phosphopantothenoyl-L-cysteine | C04079_N-((R)-Pantothenoyl)-L-cysteine + C00002_ATP ⇌ C04352_(R)-4'-Phosphopantothenoyl-L-cysteine + C00008_ADP | cytoplasmic | 2.7.1.33 | XP_025344429.1 | -
R03269__cyto: (R)-4'-Phosphopantothenoyl-L-cysteine => Pantetheine 4'-phosphate + CO2 | C04352_(R)-4'-Phosphopantothenoyl-L-cysteine → C01134_Pantetheine 4'-phosphate + C00011 | cytoplasmic | 4.1.1.36 | XP_025340620.1 or XP_025341071.1 | -
R03035__cyto: ATP + Pantetheine 4'-phosphate => Diphosphate + Dephospho-CoA | C01134_Pantetheine 4'-phosphate + C00002_ATP → C00882_Dephospho-CoA + C00013_Diphosphate | cytoplasmic | 2.7.7.3 | XP_025339650.1 or XP_025340440.1 or XP_025341381.1 | -
R00130__cyto: ATP + Dephospho-CoA => ADP + CoA | C00882_Dephospho-CoA + C00002_ATP → C00008_ADP + C00010_CoA | cytoplasmic | 2.7.1.24 | XP_025343158.1 | -
R04231__cyto: CTP + D-4'-Phosphopantothenate + L-Cysteine => CMP + Diphosphate + (R)-4'-Phosphopantothenoyl-L-cysteine | C00097_L-Cysteine + C03492_D-4'-Phosphopantothenate + C00063_CTP → C04352_(R)-4'-Phosphopantothenoyl-L-cysteine + C00055_CMP + C00013_Diphosphate | cytoplasmic | 6.3.2.5 | - | -
R02472__mito: (R)-Pantoate + NADP+ <=> 2-Dehydropantoate + NADPH + H+ | C00522_(R)-Pantoate + C00006_NADP+ ⇌ C00005_NADPH + C00080_H+ + C00966_2-Dehydropantoate | mitochondria | 1.1.1.169 | XP_025339842.1 or XP_025340982.1 or XP_025343159.1 | -
R01214__mito: 2-Oxoglutarate + L-Valine <=> L-Glutamate + 3-Methyl-2-oxobutanoic acid | C00026_2-Oxoglutarate + C00183_L-Valine ⇌ C00025_L-Glutamate + C00141_3-Methyl-2-oxobutanoic acid | mitochondria | 2.6.1.6, 2.6.1.42 | XP_025343425.1 | -
R01214__cyto: 2-Oxoglutarate + L-Valine <=> L-Glutamate + 3-Methyl-2-oxobutanoic acid | C00183_L-Valine + C00026_2-Oxoglutarate ⇌ C00141_3-Methyl-2-oxobutanoic acid + C00025_L-Glutamate | cytoplasmic | 2.6.1.42, 2.6.1.6 | XP_025343425.1 | -
R01226__cyto: H2O + 5,10-Methylenetetrahydrofolate + 3-Methyl-2-oxobutanoic acid <=> Tetrahydrofolate + 2-Dehydropantoate | C00143_5,10-Methylenetetrahydrofolate + C00141_3-Methyl-2-oxobutanoic acid + C00001 ⇌ C00101_Tetrahydrofolate + C00966_2-Dehydropantoate | cytoplasmic | 2.1.2.11 | XP_025341094.1 | -
R02472__cyto: (R)-Pantoate + NADP+ <=> 2-Dehydropantoate + NADPH + H+ | C00522_(R)-Pantoate + C00006_NADP+ ⇌ C00005_NADPH + C00966_2-Dehydropantoate + C00080_H+ | cytoplasmic | 1.1.1.169 | XP_025339842.1 or XP_025340982.1 or XP_025343159.1 | -
R04439__cyto: NADPH + H+ + (S)-2-Acetolactate => NADP+ + (R)-2,3-Dihydroxy-3-methylbutanoate | C00005_NADPH + C00080_H+ + C06010_(S)-2-Acetolactate → C04272_(R)-2,3-Dihydroxy-3-methylbutanoate + C00006_NADP+ | cytoplasmic | 1.1.1.86 | XP_025340578.1 | -
R04441__cyto: (R)-2,3-Dihydroxy-3-methylbutanoate => H2O + 3-Methyl-2-oxobutanoic acid | C04272_(R)-2,3-Dihydroxy-3-methylbutanoate → C00141_3-Methyl-2-oxobutanoic acid + C00001 | cytoplasmic | 4.2.1.9 | XP_025342005.1 | -
R00226__cyto: 2 Pyruvate => CO2 + (S)-2-Acetolactate | 2 C00022_Pyruvate → C06010_(S)-2-Acetolactate + C00011 | cytoplasmic | 2.2.1.6 | XP_025341159.1 or XP_025341626.1 | -

Genes: XP_025341373.1, XP_025343228.1, XP_025341681.1, XP_025342527.1, XP_025343724.1, XP_025344566.1, XP_025344429.1, XP_025342843.1, XP_025339842.1, XP_025340982.1, XP_025343159.1, XP_025340620.1, XP_025341071.1, XP_025339650.1, XP_025340440.1, XP_025341381.1, XP_025341094.1, XP_025343425.1, XP_025342005.1, XP_025343158.1, XP_025341159.1, XP_025341626.1, XP_025340578.1